Arginine and proline metabolism in Lactobacillus crispatus
Subsystem of Lactobacillus crispatus strain UMNLC15 (Tjmoutinho/Lactobacillus), a genome-scale metabolic model of Lactobacillus crispatus. It holds 12 reactions and 10 genes.
The model file names no subsystems; reactions are grouped by the subsystem or pathway that their identifiers have in BiGG, VMH, KEGG or MetaCyc, so a group may be only a fragment of its pathway.

reaction | equation | compartment | EC | gene rule | PMID
rxn02090_c: Creatinine iminohydrolase | H2O + H+ + Creatinine ⇌ NH3 + N-Methylhydantoin | cytosol | 3.5.4.1, 3.5.4.21 | 47770__SBML_DOTPSBML_DOT__peg_._894 | -
rxn01635_c: 1-Pyrroline-4-hydroxy-2-carboxylate aminohydrolase (decyclizing) | NH3 + 2,5-Dioxopentanoate → H2O + H+ + 1-Pyrroline-4-hydroxy-2-carboxylate | cytosol | 3.5.4.22 | 47770__SBML_DOTPSBML_DOT__peg_._896 | -
rxn02374_c: L-glutamate 5-semialdehyde dehydratase (spontaneous) | L-Glutamate5-semialdehyde → H2O + H+ + 1-Pyrroline-5-carboxylate | cytosol | - | - | -
rxn05127_c: gamma-glutamyl-gamma aminobutyric acid dehydrogenase | H2O + NADP + gamma-glutamyl-gamma-butyraldehyde → NADPH + 2 H+ + gamma-Glutamyl-GABA | cytosol | 1.2.1.- | 47770__SBML_DOTPSBML_DOT__peg_._1613 | -
rxn00395_c: L-Arginine iminohydrolase | H2O + L-Arginine → NH3 + Citrulline | cytosol | 3.5.3.6 | 47770__SBML_DOTPSBML_DOT__peg_._1362 or 47770__SBML_DOTPSBML_DOT__peg_._1362 | -
rxn00469_c: N2-Acetyl-L-ornithine amidohydrolase | H2O + N-Acetylornithine ⇌ Acetate + Ornithine | cytosol | 3.5.1.14, 3.5.1.16 | 47770__SBML_DOTPSBML_DOT__peg_._2117 | -
rxn00470_c: L-ornithine carboxy-lyase (putrescine-forming) | Ornithine + H+ → CO2 + Putrescine | cytosol | 4.1.1.17 | 47770__SBML_DOTPSBML_DOT__peg_._1004 or 47770__SBML_DOTPSBML_DOT__peg_._1619 | -
rxn01461_c: L-Arginine:4-aminobutanoate amidinotransferase | L-Arginine + GABA ⇌ Ornithine + 4-Guanidinobutanoate | cytosol | 2.1.4.1 | 47770__SBML_DOTPSBML_DOT__peg_._598 | -
rxn01019_c: Carbamoyl-phosphate:L-ornithine carbamoyltransferase | Ornithine + Carbamoylphosphate → Phosphate + H+ + Citrulline | cytosol | 2.1.3.3 | 47770__SBML_DOTPSBML_DOT__peg_._1359 or 47770__SBML_DOTPSBML_DOT__peg_._1361 | -
rxn01851_c: 4-aminobutanal:NAD+ 1-oxidoreductase | H2O + NAD + 4-Aminobutanal → NADH + 2 H+ + GABA | cytosol | 1.2.1.-, 1.2.1.19, 1.2.1.3 | 47770__SBML_DOTPSBML_DOT__peg_._1613 | -
rxn05126_c: rxn05126 | H2O + NAD + gamma-glutamyl-gamma-butyraldehyde → NADH + 2 H+ + gamma-Glutamyl-GABA | cytosol | 1.2.1.- | 47770__SBML_DOTPSBML_DOT__peg_._1613 | -
rxn02927_c: N2-succinyl-L-arginine iminohydrolase (decarboxylating) | 2 H2O + 2 H+ + N2-Succinyl-L-arginine → CO2 + 2 NH3 + N2-Succinyl-L-ornithine | cytosol | 2.6.1.69, 3.5.3.23 | 47770__SBML_DOTPSBML_DOT__peg_._1362 | -

Genes: 47770__SBML_DOTPSBML_DOT__peg_._894, 47770__SBML_DOTPSBML_DOT__peg_._1004, 47770__SBML_DOTPSBML_DOT__peg_._1619, 47770__SBML_DOTPSBML_DOT__peg_._896, 47770__SBML_DOTPSBML_DOT__peg_._1613, 47770__SBML_DOTPSBML_DOT__peg_._1362, 47770__SBML_DOTPSBML_DOT__peg_._2117, 47770__SBML_DOTPSBML_DOT__peg_._598, 47770__SBML_DOTPSBML_DOT__peg_._1359, 47770__SBML_DOTPSBML_DOT__peg_._1361